One subsystem of AGORA2 Bacteroides uniformis dnLKV2, a genome-scale metabolic model of Bacteroides uniformis dnLKV2, version 2.01: 17 reactions and 18 genes.

1. ATP:5-hydroxymethyldeoxycytidylate phosphotransferase
   2-Deoxy-5-hydroxymethylcytidine-5-diphosphate + ADP <=> 2-Deoxy-5-hydroxymethylcytidine 5-phosphate + ATP  (cytosol)
   Genes: WP_016272646.1

2. dCMP deaminase irreversible
   dCMP + H2O + H+ => dUMP + Ammonium  (cytosol)
   Genes: C801_RS05275 or WP_016272615.1

3. 5-Nucleotidase (dUMP), EC 3.1.3.5, 3.1.3.89
   dUMP + H2O => Deoxyuridine + phosphate  (cytosol)
   Genes: (C801_RS15575 or C801_RS11710 or C801_RS15570) or C801_RS16640
   Rhea 29358; KEGG R02102; MetaNetX MNXR102028

4. dCTP aminohydrolase (dUMP-forming)
   dCTP + 2 H2O => dUMP + Ammonium + Diphosphate  (cytosol)
   Genes: C801_RS18980 or cdd [WP_005831168.1]
   MetaNetX MNXR93919

5. NAD dependent dihydoorotic acid dehydrogenase
   (S)-dihydroorotate + NAD+ => H+ + NADH + Orotate  (cytosol)
   Genes: 1235787.3.2955_10.peg

6. Dihydropyrimidinase (5, 6-Dihydrouracil), EC 3.5.2.2
   5,6-dihydrouracil + H2O => N-carbamoyl-beta-alaninate + H+  (cytosol)
   Genes: C801_RS14080
   Rhea 16124; KEGG R02269; MetaNetX MNXR97432

7. DUTP Diphosphatase, EC 3.6.1.-, 3.6.1.23, 3.6.1.9
   dUTP + H2O => dUMP + H+ + Diphosphate  (cytosol)
   Genes: (dut [WP_025831605.1] or C801_RS03780) or (WP_016272228.1 or C801_RS02215)
   Rhea 10251; KEGG R02100; MetaNetX MNXR97822

8. 5-Nucleotidase (UMP), EC 3.1.3.5
   H2O + UMP => phosphate + Uridine  (cytosol)
   Genes: C801_RS15570 or C801_RS11710 or C801_RS15575
   Rhea 29362; KEGG R00963; MetaNetX MNXR102032

9. Pyrimidine-Nucleoside Phosphorylase (Uracil), EC 2.4.2.2, 2.4.2.3
   phosphate + Uridine <=> alpha-D-Ribose 1-phosphate + uracil  (cytosol)
   Genes: WP_016273336.1
   Rhea 24391; KEGG R01876; MetaNetX MNXR103377

10. 5-Nucleotidase (dCMP), EC 3.1.3.5, 3.1.3.89
   dCMP + H2O => Deoxycytidine + phosphate  (cytosol)
   Genes: C801_RS15570 or C801_RS11710 or C801_RS15575
   Rhea 29366; KEGG R01664; MetaNetX MNXR102033

11. Deoxycytidine Deaminase, EC 3.5.4.5
   Deoxycytidine + H2O + H+ => Deoxyuridine + Ammonium  (cytosol)
   Genes: (C801_RS18980 or cdd [WP_005831168.1]) or C801_RS18050
   Rhea 13436; KEGG R02485; MetaNetX MNXR97207

12. 5-Nucleotidase (CMP), EC 3.1.3.5, 3.1.3.91
   CMP + H2O => Cytidine + phosphate  (cytosol)
   Genes: C801_RS15570 or C801_RS11710 or C801_RS15575
   Rhea 29370; KEGG R00511; MetaNetX MNXR102034

13. Cytidine Deaminase, EC 3.5.4.5
   Cytidine + H2O + H+ => Ammonium + Uridine  (cytosol)
   Genes: (C801_RS18980 or cdd [WP_005831168.1]) or C801_RS18050
   Rhea 16072; KEGG R01878; MetaNetX MNXR97039

14. 5-Nucleotidase (dTMP), EC 3.1.3.35, 3.1.3.5, 3.1.3.89
   dTMP + H2O => phosphate + Thymidine  (cytosol)
   Genes: C801_RS11710 or C801_RS15575 or C801_RS15570
   Rhea 11083; KEGG R01569; MetaNetX MNXR102035

15. 5, 6-Dihydrouracil:NAD+ Oxidoreductase, EC 1.3.1.1
   5,6-dihydrouracil + NAD+ => H+ + NADH + uracil  (cytosol)
   Genes: WP_016273093.1
   MetaNetX MNXR5810

16. 5, 6-Dihydrothymine:NAD+ Oxidoreductase, EC 1.3.1.1
   H+ + NADH + Thymine => 5,6-dihydrothymine + NAD+  (cytosol)
   Genes: WP_016273093.1
   KEGG R01414; MetaNetX MNXR105323

17. Dihydropyrimidinase (Dihydrothymine), EC 3.5.2.2
   5,6-dihydrothymine + H2O => 3-Ureidoisobutyrate + H+  (cytosol)
   Genes: C801_RS14080
   MetaNetX MNXR97433

Genes: WP_016272646.1, C801_RS18980, cdd, C801_RS18050, C801_RS05275, WP_016272615.1, 1235787.3.2955_10.peg, C801_RS14080, dut, C801_RS03780, WP_016272228.1, C801_RS02215, C801_RS15575, C801_RS11710, C801_RS15570, C801_RS16640, WP_016273336.1, WP_016273093.1

Subsystem: Pyrimidine catabolism